One subsystem of ModelinRefCondition_2pglyc_c (bgoli/cbmpy-dev), a genome-scale metabolic model of an organism or community that the file does not name: 24 reactions.
The model file names no subsystems; reactions are grouped by the subsystem or pathway that their identifiers have in BiGG, VMH, KEGG or MetaCyc, so a group may be only a fragment of its pathway.

- cis-hexadec-9-enoyl-[acyl-carrier protein] (n-C16_1) + Glycerol 3-phosphate → acyl carrier protein + 1-hexadec-9-enoyl-sn-glycerol 3-phosphate in the cytosol. glycerol-3-phosphate acyltransferase (C16_1) (EC 2.3.1.15), no gene assigned.
- cis-hexadec-9-enoyl-[acyl-carrier protein] (n-C16_1) + 1-hexadec-9-enoyl-sn-glycerol 3-phosphate → acyl carrier protein + 1,2-dihexadec-9-enoyl-sn-glycerol 3-phosphate in the cytosol. 1-hexadec-7-enoyl-sn-glycerol 3-phosphate O-acyltransferase (n-C16_1) (EC 2.3.1.51), no gene assigned.
- H2O + 1,2-dihexadec-9-enoyl-sn-glycerol 3-phosphate → Phosphate + 1,2-Diacyl-sn-glycerol (dihexadec-9-enoyl, n-C16_1) in the cytosol. Phosphatidate phosphatase (n-C16_1), no gene assigned.
- H+ + 1,2-dihexadec-9-enoyl-sn-glycerol 3-phosphate + CTP → Diphosphate + CDP-1,2-dihexadec-9-enoylglycerol in the cytosol. CDP-diacylglycerol synthetase (n-C16_1) (EC 2.7.7.41), no gene assigned.
- CDP-1,2-dihexadec-9-enoylglycerol + Glycerol 3-phosphate → H+ + CMP + Phosphatidylglycerophosphate (dihexadec-9-enoyl, n-C16_1) in the cytosol. Phosphatidylglycerol synthase (n-C16_1) (EC 2.7.8.5), no gene assigned.
- H2O + Phosphatidylglycerophosphate (dihexadec-9-enoyl, n-C16_1) → Phosphate + Phosphatidylglycerol (dihexadec-9-enoyl, n-C16_1) in the cytosol. phosphatidylglycerol phosphate phosphatase (n-C16_1) (EC 3.1.3.27), no gene assigned.
- Palmitoyl-ACP (n-C16_0ACP) + Glycerol 3-phosphate → acyl carrier protein + 1-hexadecanoyl-sn-glycerol 3-phosphate in the cytosol. glycerol-3-phosphate acyltransferase (C16_0) (EC 2.3.1.15), no gene assigned.
- Palmitoyl-ACP (n-C16_0ACP) + 1-hexadecanoyl-sn-glycerol 3-phosphate → acyl carrier protein + 1,2-dihexadecanoyl-sn-glycerol 3-phosphate in the cytosol. 1-hexadecanoyl-sn-glycerol 3-phosphate O-acyltransferase (n-C16_0) (EC 2.3.1.51), no gene assigned.
- H+ + 1,2-dihexadecanoyl-sn-glycerol 3-phosphate + CTP → Diphosphate + CDP-1,2-dihexadecanoylglycerol in the cytosol. CDP-diacylglycerol synthetase (n-C16_0) (EC 2.7.7.41), no gene assigned.
- CDP-1,2-dihexadecanoylglycerol + Glycerol 3-phosphate → H+ + CMP + Phosphatidylglycerophosphate (dihexadecanoyl, n-C16_0) in the cytosol. Phosphatidylglycerol synthase (n-C16_0) (EC 2.7.8.5), no gene assigned.
- H2O + Phosphatidylglycerophosphate (dihexadecanoyl, n-C16_0) → Phosphate + Phosphatidylglycerol (dihexadecanoyl, n-C16_0) in the cytosol. phosphatidylglycerol phosphate phosphatase (n-C16_0) (EC 3.1.3.27), no gene assigned.
- H2O + 1,2-dihexadecanoyl-sn-glycerol 3-phosphate → Phosphate + 1,2-Diacyl-sn-glycerol (dihexadecanoyl, n-C16_0) in the cytosol. Phosphatidate phosphatase (n-C16_0) (EC 3.1.3.4), no gene assigned.
- cis-octadec-11-enoyl-[acyl-carrier protein] (n-C18_1) + Glycerol 3-phosphate → acyl carrier protein + 1-octadec-11-enoyl-sn-glycerol 3-phosphate in the cytosol. glycerol-3-phosphate acyltransferase (C18_1) (EC 2.3.1.15), no gene assigned.
- 1-octadec-11-enoyl-sn-glycerol 3-phosphate + cis-octadec-11-enoyl-[acyl-carrier protein] (n-C18_1) → acyl carrier protein + 1,2-dioctadec-11-enoyl-sn-glycerol 3-phosphate in the cytosol. 1-octadec-7-enoyl-sn-glycerol 3-phosphate O-acyltransferase (n-C18_1) (EC 2.3.1.51), no gene assigned.
- H+ + 1,2-dioctadec-11-enoyl-sn-glycerol 3-phosphate + CTP → Diphosphate + CDP-1,2-dioctadec-11-enoylglycerol in the cytosol. CDP-diacylglycerol synthetase (n-C18_1) (EC 2.7.7.41), no gene assigned.
- CDP-1,2-dioctadec-11-enoylglycerol + Glycerol 3-phosphate → H+ + CMP + Phosphatidylglycerophosphate (dioctadec-11-enoyl, n-C18_1) in the cytosol. Phosphatidylglycerol synthase (n-C18_1) (EC 2.7.8.5), no gene assigned.
- H2O + Phosphatidylglycerophosphate (dioctadec-11-enoyl, n-C18_1) → Phosphate + Phosphatidylglycerol (dioctadec-enoyl, n-C18_1) in the cytosol. phosphatidylglycerol phosphate phosphatase (n-C18_1) (EC 3.1.3.27), no gene assigned.
- H2O + 1,2-dioctadec-11-enoyl-sn-glycerol 3-phosphate → Phosphate + 1,2-Diacyl-sn-glycerol (dioctadec-11-enoyl, n-C18_1) in the cytosol. Phosphatidate phosphatase (n-C18_1), no gene assigned.
- Octadecanoyl-ACP (n-C18_0ACP) + Glycerol 3-phosphate → acyl carrier protein + 1-octadecanoyl-sn-glycerol 3-phosphate in the cytosol. glycerol-3-phosphate acyltransferase (C18_0) (EC 2.3.1.15), no gene assigned.
- 1-octadecanoyl-sn-glycerol 3-phosphate + Octadecanoyl-ACP (n-C18_0ACP) → acyl carrier protein + 1,2-dioctadecanoyl-sn-glycerol 3-phosphate in the cytosol. 1-octadecanoyl-sn-glycerol 3-phosphate O-acyltransferase (n-C18_0) (EC 2.3.1.51), no gene assigned.
- H2O + 1,2-dioctadecanoyl-sn-glycerol 3-phosphate → Phosphate + 1,2-Diacyl-sn-glycerol (dioctadecanoyl, n-C18_0) in the cytosol. Phosphatidate phosphatase (n-C18_0), no gene assigned.
- H+ + 1,2-dioctadecanoyl-sn-glycerol 3-phosphate + CTP → Diphosphate + CDP-1,2-dioctadecanoylglycerol in the cytosol. CDP-diacylglycerol synthetase (n-C18_0) (EC 2.7.7.41), no gene assigned.
- CDP-1,2-dioctadecanoylglycerol + Glycerol 3-phosphate → H+ + CMP + Phosphatidylglycerophosphate (dioctadecanoyl, n-C18_0) in the cytosol. Phosphatidylglycerol synthase (n-C18_0) (EC 2.7.8.5), no gene assigned.
- H2O + Phosphatidylglycerophosphate (dioctadecanoyl, n-C18_0) → Phosphate + Phosphatidylglycerol (dioctadecanoyl, n-C18_0) in the cytosol. phosphatidylglycerol phosphate phosphatase (n-C18_0) (EC 3.1.3.27), no gene assigned.

Subsystem: Glycerophospholipid metabolism